Cardiolipin Biosynthesis CL(18:2(9Z,12Z)/14:0/22:5(4Z,7Z,10Z,13Z,16Z)/22:5(7Z,10Z,13Z,16Z,19Z)) (SMP0656598)

Organism: Rattus norvegicus
Category: Metabolite Pathway / Metabolic

Summary:
Cardiolipin (CL) is an important component of the inner mitochondrial membrane where it constitutes about 20% of the total lipid composition. It is essential for the optimal function of numerous enzymes that are involved in mitochondrial energy metabolism (Wikipedia). Cardiolipin biosynthesis occurs mainly in the mitochondria, but there also exists an alternative synthesis route for CDP-diacylglycerol that takes place in the endoplasmic reticulum. This second route may supplement this pathway. All membrane-localized enzymes are coloured dark green in the image. First, dihydroxyacetone phosphate (or glycerone phosphate) from glycolysis is used by the cytosolic enzyme glycerol-3-phosphate dehydrogenase [NAD(+)] to synthesize sn-glycerol 3-phosphate. Second, the mitochondrial outer membrane enzyme glycerol-3-phosphate acyltransferase esterifies an acyl-group to the sn-1 position of sn-glycerol 3-phosphate to form 1-acyl-sn-glycerol 3-phosphate (lysophosphatidic acid or LPA). Third, the enzyme 1-acyl-sn-glycerol-3-phosphate acyltransferase converts LPA into phosphatidic acid (PA or 1,2-diacyl-sn-glycerol 3-phosphate) by esterifying an acyl-group to the sn-2 position of the glycerol backbone. PA is then transferred to the inner mitochondrial membrane to continue cardiolipin synthesis. Fourth, magnesium-dependent phosphatidate cytidylyltransferase catalyzes the conversion of PA into CDP-diacylglycerol. Fifth, CDP-diacylglycerol--glycerol-3-phosphate 3-phosphatidyltransferase synthesizes phosphatidylglycerophosphate (PGP). Sixth, phosphatidylglycerophosphatase and protein-tyrosine phosphatase dephosphorylates PGP to form phosphatidylglycerol (PG). Last, cardiolipin synthase catalyzes the synthesis of cardiolipin by transferring a phosphatidyl group from a second CDP-diacylglycerol to PG. It requires a divalent metal cation cofactor.

References:
PMID 15057822, PMID 22673903, PMID 15489334, PMID 15632090